EMBL GEMs Intestinimonas butyriciproducens AF211: Amino acids and related molecules
Organism: Intestinimonas butyriciproducens AF211
7 reactions and 5 genes.
The model file names no subsystems; reactions are grouped by the subsystem or pathway that their identifiers have in BiGG, VMH, KEGG or MetaCyc, so a group may be only a fragment of its pathway.

- D-Alanyl-D-alanine + H2O → 2 D-Alanine in the extracellular space. D alanyl aminopeptidase (EC 3.4.13.22), encoded by WP_058116941.1.
- (R)-2,3-Dihydroxy-3-methylpentanoate → H2O + R 2 Oxo 3 methylpentanoate in the cytosol. Dihydroxy acid dehydratase  2 3 dihydroxy 3 methylpentanoate, encoded by ilvD [WP_058117092_1].
- H2O + L-Isoleucine + NAD+ ⇌ H+ + NADH + Ammonium + R 2 Oxo 3 methylpentanoate in the cytosol. Isoleucine dehydrogenase (EC 1.4.1.20, 1.4.1.9), no gene assigned.
- Carbamoyl phosphate + L Ornithine ⇌ L-Citrulline + H+ + Phosphate in the cytosol. Ornithine carbamoyltransferase (EC 2.1.3.3), encoded by WP_058118663.1.
- H+ + H2O + 1-(5-Phosphoribosyl)-AMP → 1-(5-Phosphoribosyl)-5-[(5-phosphoribosylamino)methylideneamino]imidazole-4-carboxamide in the cytosol. Phosphoribosyl AMP cyclohydrolase (EC 3.5.4.19), encoded by hisI [WP_033117225_1].
- Reduced thioredoxin + L methionine R oxide → H2O + L-Methionine + Oxidized thioredoxin in the cytosol. L methionine R oxide reductase  trdrd, encoded by WP_058117811.1.
- Hydrogen peroxide + L-Methionine → H2O + L methionine R oxide in the cytosol. L methionine R oxide  H2O2, encoded by WP_058117811.1.

Genes: WP_058116941.1, ilvD, WP_058117811.1, WP_058118663.1, hisI